Organism: Homo sapiens
Category: Metabolic

Summary
A triglyceride (TG, triacylglycerol, TAG, or triacylglyceride) is an ester derived from glycerol and three fatty acids. Triglycerides are the main constituents of body fat in humans and other animals, as well as vegetable fat. They are also present in the blood to enable the bidirectional transference of adipose fat and blood glucose from the liver, and are a major component of human skin oils. (Wikipedia) De novo biosynthesis of triglycerides is also known as the phosphatidic acid pathway, and it is mainly associated with the liver and adipose tissue. All membrane-localized enzymes are coloured dark green in the image. First, dihydroxyacetone phosphate (or glycerone phosphate) from glycolysis is used by the cytosolic enzyme glycerol-3-phosphate dehydrogenase [NAD(+)] to synthesize sn-glycerol 3-phosphate. Second, the mitochondrial outer membrane enzyme glycerol-3-phosphate acyltransferase esterifies an acyl-group to the sn-1 position of sn-glycerol 3-phosphate to form 1-acyl-sn-glycerol 3-phosphate (lysophosphatidic acid or LPA). The next three steps are localized to the endoplasmic reticulum membrane. The enzyme 1-acyl-sn-glycerol-3-phosphate acyltransferase converts LPA into phosphatidic acid (1,2-diacyl-sn-glycerol 3-phosphate) by esterifying an acyl-group to the sn-2 position of the glycerol backbone. Next, magnesium-dependent phosphatidate phosphatase catalyzes the conversion of phosphatidic acid into diacylglycerol. Last, the enzyme diacylglycerol O-acyltransferase synthesizes triacylglycerol from diacylglycerol and a fatty acyl-CoA.

Reactions and transport
1. NADH + Dihydroxyacetone phosphate + Hydrogen Ion => NAD + Glycerol 3-phosphate; catalyst: Glycerol-3-phosphate dehydrogenase [NAD(+)], cytoplasmic (GPD1)
2. Palmityl-CoA + Glycerol 3-phosphate => Coenzyme A + LPA(16:0/0:0); catalyst: Glycerol-3-phosphate acyltransferase 1, mitochondrial (GPAM)
3. LPA(16:0/0:0) + cis-Vaccenoyl-CoA => Coenzyme A + PA(16:0/18:1(11Z)); catalyst: 1-acyl-sn-glycerol-3-phosphate acyltransferase alpha (AGPAT1)
4. Water + PA(16:0/18:1(11Z)) => DG(16:0/18:1(11Z)/0:0) + Phosphate; catalyst: Phosphatidate phosphatase LPIN1 (LPIN1)
5. Linoleoyl-CoA + DG(16:0/18:1(11Z)/0:0) => Coenzyme A + TG(16:0/18:1(11Z)/18:2(9Z,12Z)); catalyst: Diacylglycerol O-acyltransferase 1 (DGAT1)

Linked pathways
Glycolysis via Dihydroxyacetone phosphate

Proteins
1-acyl-sn-glycerol-3-phosphate acyltransferase alpha (AGPAT1, Q99943); Diacylglycerol O-acyltransferase 1 (DGAT1, O75907); Glycerol-3-phosphate acyltransferase 1, mitochondrial (GPAM, Q9HCL2); Glycerol-3-phosphate dehydrogenase [NAD(+)], cytoplasmic (GPD1, P21695); Phosphatidate phosphatase LPIN1 (LPIN1, Q14693)

Metabolites
Coenzyme A; DG(16:0/18:1(11Z)/0:0); Dihydroxyacetone phosphate; Glycerol 3-phosphate; Hydrogen Ion; LPA(16:0/0:0); Linoleoyl-CoA; NAD; NADH; PA(16:0/18:1(11Z)); Palmityl-CoA; Phosphate; TG(16:0/18:1(11Z)/18:2(9Z,12Z)); Water; cis-Vaccenoyl-CoA

References
PMID 18238778, PMID 21873652, PMID 16214399, PMID 8944226, PMID 24549054, PMID 7772607, PMID 14702039, PMID 17974005

Pathway: De Novo Triacylglycerol Biosynthesis TG(16:0/18:1(11Z)/18:2(9Z,12Z)) (SMP0017820, PW018695)